# alpha-Linolenic acid metabolism - Helicobacter pylori J99
KEGG pathway hpj00592
Organism: Helicobacter pylori J99 (Prokaryotes > Bacteria > Campylobacterota > Helicobacter)
Genes are placed on KEGG's reference pathway by orthology. The organism may not use every step.
Class: Metabolism > Lipid metabolism

## Reactions
Phosphatidylcholine => (9Z,12Z,15Z)-Octadecatrienoic acid. Phosphatidylcholine + H2O <=> 1-Acyl-sn-glycero-3-phosphocholine + (9Z,12Z,15Z)-Octadecatrienoic acid (R07859, EC 3.1.1.4). Catalysed by phospholipase A1/A2: pldA (jhp_0451).
Phosphatidylcholine => (9Z,12Z,15Z)-Octadecatrienoic acid. Phosphatidylcholine + H2O <=> 2-Acyl-sn-glycero-3-phosphocholine + (9Z,12Z,15Z)-Octadecatrienoic acid (R07860, EC 3.1.1.32). Catalysed by phospholipase A1/A2: pldA.
